AGORA2 Staphylococcus aureus A9765: genome-scale metabolic model of Staphylococcus aureus A9765 (version 2.01)
AGORA2 reconstructs the metabolism of human-associated microbes: drafts from KBase/ModelSEED refined with the DEMETER pipeline (Heinken et al. 2023, PMID 36658342).

The model has 1404 reactions, 1175 metabolites and 842 genes. Metabolites by compartment: cytosol 1007, extracellular space 168.

Subsystems (reactions, genes):
- Transport, extracellular: 192, 151
- Exchange/demand reaction: 186, 111
- Glycerophospholipid metabolism: 158, 23
- Fatty acid synthesis: 124, 11
- Cell wall biosynthesis: 71, 32
- Nucleotide interconversion: 67, 32
- Valine, leucine, and isoleucine metabolism: 33, 26
- Glycolysis/gluconeogenesis: 32, 30
- Folate metabolism: 24, 20
- Ubiquinone and other terpenoid-quinone biosynthesis: 23, 10
- Arginine and proline metabolism: 23, 27
- Pyrimidine synthesis: 23, 14
- Pyruvate metabolism: 22, 25
- Glycine, serine, alanine, and threonine metabolism: 22, 23
- Citric acid cycle: 21, 21
- Pentose phosphate pathway: 20, 19
- Methionine and cysteine metabolism: 19, 21
- Peptide metabolism: 18, 3
- Histidine metabolism: 17, 15
- Reactions with no subsystem: 15, 21
- Vitamin B2 metabolism: 14, 14
- Aminosugar metabolism: 13, 16
- Vitamin B12 metabolism: 11, 3
- CoA synthesis: 11, 11
- Purine synthesis: 11, 12
- Phenylalanine metabolism: 11, 12
- Purine catabolism: 10, 10
- Heme synthesis: 10, 10
- Pyrimidine catabolism: 10, 5
- NAD metabolism: 10, 9
- Galactose metabolism: 9, 6
- Tryptophan metabolism: 9, 14
- Fatty acid oxidation: 9, 8
- Thiamine metabolism: 9, 9
- Lysine metabolism: 8, 10
- Alanine and aspartate metabolism: 8, 9
- Drug metabolism: 7, 4
- Glutamate metabolism: 7, 8
- Terpenoid backbone biosynthesis: 7, 5
- Glyoxylate and dicarboxylate metabolism: 7, 8
- Glutathione metabolism: 6, 4
- Urea cycle: 6, 7
- Cholesterol metabolism: 6, 5
- Fructose and mannose metabolism: 6, 6
- Propanoate metabolism: 5, 7
- Butanoate metabolism: 5, 5
- Biotin metabolism: 5, 6
- Squalene and cholesterol synthesis: 5, 6
- Starch and sucrose metabolism: 5, 3
- Unassigned: 5, 4
- Beta-alanine metabolism: 4, 2
- Nucleotide salvage pathway: 4, 4
- Vitamin B6 metabolism: 3, 4
- Pentose and glucuronate interconversions: 3, 3
- Tetrahydrobiopterin metabolism: 3, 2
- Naphthalene degradation: 3, 1
- Inositol phosphate metabolism: 3, 1
- Tyrosine metabolism: 3, 5
- ROS detoxification: 3, 8
- Polycyclic aromatic hydrocarbon degradation: 2, 1
- Aminobenzoate degradation: 2, 2
- Methane metabolism: 2, 2
- Oxidative phosphorylation: 2, 5
- tRNA Charging: 2, 2
- Nitrogen metabolism: 2, 1
- Sulfur metabolism: 2, 5
- Benzoate degradation: 1, 1
- Miscellaneous: 1, 0
- Selenoamino acid metabolism: 1, 1
- Biosynthesis of siderophore group nonribosomal peptides: 1, 1
- Lipoate metabolism: 1, 2
- Others: 1, 1